. (ModelSEED/MicrobiomeNotebooks): cyanophycin metabolism
Organism: Clostridium sporogenes ATCC 15579
4 reactions and 2 genes.
The model file names no subsystems; reactions are grouped by the subsystem or pathway that their identifiers have in BiGG, VMH, KEGG or MetaCyc, so a group may be only a fragment of its pathway.

reaction | equation | compartment | EC | gene rule | PMID
[c0] | ATP + L-Aspartate + [L-4-(L-arginin-2-N-yl)aspartate]3 -> ADP + Phosphate + H+ + cyanophycin primer-L-aspartate | cytosol | 6.3.2.29 | IBJDOL_00720 | -
[c0] | ATP + L-Arginine + cyanophycin primer-L-aspartate <-> ADP + Phosphate + [L-4-(L-arginin-2-N-yl)aspartic acid]n | cytosol | 6.3.2.30 | IBJDOL_00720 | -
CphA (ambiguous) | ATP + L-Aspartate + [L-4-(L-arginin-2-N-yl)aspartic acid]n <-> ADP + Phosphate + Cyanophycin-aspartate | cytosol | 6.3.2.29 | IBJDOL_00720 | -
[c0] | H2O + [L-4-(L-arginin-2-N-yl)aspartic acid]n <-> (2S)-2-{[(3S)-3-azaniumyl-3-carboxylatopropanoyl]amino}-5-{[azaniumyl(imino)methyl]amino}pentanoate | cytosol | 3.4.15.6 | IBJDOL_00715 | -

Genes: IBJDOL_00720, IBJDOL_00715